Pathway: Biosynthesis of amino acids - Hahella sp. KA22
KEGG pathway hahe01230
Organism: Hahella sp. KA22 (Prokaryotes > Bacteria > other Gammaproteobacteria > Hahella)
Projected from a reference pathway through KEGG orthologs, so not all of it need apply to this organism.
Only part of this genome's gene assignments is listed here.
Class: Pathway map

This map presents a modular architecture of the biosynthesis pathways of twenty amino acids, which may be viewed as consisting of the core part and its extensions. The core part is the KEGG module for conversion of three-carbon compounds from glyceraldehyde-3P to pyruvate, together with the pathways around serine and glycine. This KEGG module is the most conserved one in the KEGG MODULE database and is found in almost all the completely sequenced genomes. The extensions are the pathways containing the reaction modules RM001, RM033, RM032, and RM002 for biosynthesis of branched-chain amino acids (left) and basic amino acids (bottom), and the pathways for biosynthesis of histidine and aromatic amino acids (top right). It is interesting to note that the so-called essential amino acids that cannot be synthesized in human and other organisms generally appear in these extensions. Furthermore, the bottom extension of basic amino acids appears to be most divergent containing multiple pathways for lysine biosynthesis and multiple gene sets for arginine biosynthesis.

Valine/isoleucine biosynthesis, pyruvate => valine / 2-oxobutanoate => isoleucine (module M00019, complete in this genome)
(1) Pyruvate => (S)-2-Acetolactate. (S)-2-Acetolactate + CO2 <=> 2 Pyruvate (R00226, EC 2.2.1.6). Catalysed by acetolactate synthase I/III small subunit: ilvN (ENC22_25425); acetolactate synthase II small subunit: ilvM (ENC22_29825).
(2) (S)-2-Acetolactate <=> 3-Hydroxy-3-methyl-2-oxobutanoic acid (R05071, EC 1.1.1.86). Catalysed by ketol-acid reductoisomerase: ilvC (ENC22_25420).
(3) 3-Hydroxy-3-methyl-2-oxobutanoic acid => (R)-2,3-Dihydroxy-3-methylbutanoate. (R)-2,3-Dihydroxy-3-methylbutanoate + NADP+ <=> 3-Hydroxy-3-methyl-2-oxobutanoic acid + NADPH + H+ (R04440, EC 1.1.1.86). Catalysed by ketol-acid reductoisomerase: ilvC.
* Alternative to steps 2-3: (S)-2-Acetolactate => (R)-2,3-Dihydroxy-3-methylbutanoate. (R)-2,3-Dihydroxy-3-methylbutanoate + NADP+ <=> (S)-2-Acetolactate + NADPH + H+ (R04439, EC 1.1.1.86). Catalysed by ketol-acid reductoisomerase: ilvC.
(4) (R)-2,3-Dihydroxy-3-methylbutanoate => 3-Methyl-2-oxobutanoic acid. (R)-2,3-Dihydroxy-3-methylbutanoate <=> 3-Methyl-2-oxobutanoic acid + H2O (R04441, EC 4.2.1.9). Catalysed by dihydroxy-acid dehydratase: ENC22_04700.
(5) 3-Methyl-2-oxobutanoic acid <=> L-Valine. Reaction R01214.
(6) New starting compound: 2-Oxobutanoate => (S)-2-Aceto-2-hydroxybutanoate. Pyruvate + 2-Oxobutanoate <=> (S)-2-Aceto-2-hydroxybutanoate + CO2 (R08648, EC 2.2.1.6). Catalysed by acetolactate synthase I/III small subunit: ilvN; acetolactate synthase II small subunit: ilvM.
(7) (S)-2-Aceto-2-hydroxybutanoate <=> (R)-3-Hydroxy-3-methyl-2-oxopentanoate (R05069, EC 1.1.1.86). Catalysed by ketol-acid reductoisomerase: ilvC.
(8) (R)-3-Hydroxy-3-methyl-2-oxopentanoate => (R)-2,3-Dihydroxy-3-methylpentanoate. (R)-2,3-Dihydroxy-3-methylpentanoate + NADP+ <=> (R)-3-Hydroxy-3-methyl-2-oxopentanoate + NADPH + H+ (R05068, EC 1.1.1.86). Catalysed by ketol-acid reductoisomerase: ilvC.
(9) (R)-2,3-Dihydroxy-3-methylpentanoate => (S)-3-Methyl-2-oxopentanoic acid. (R)-2,3-Dihydroxy-3-methylpentanoate <=> (S)-3-Methyl-2-oxopentanoic acid + H2O (R05070, EC 4.2.1.9). Catalysed by dihydroxy-acid dehydratase: ENC22_04700.
(10) (S)-3-Methyl-2-oxopentanoic acid <=> L-Isoleucine. Reaction R02199.

Lysine biosynthesis, succinyl-DAP pathway, aspartate => lysine (module M00016, complete in this genome)
(1) L-Aspartate => 4-Phospho-L-aspartate. ATP + L-Aspartate <=> ADP + 4-Phospho-L-aspartate (R00480, EC 2.7.2.4). Catalysed by aspartate kinase: ENC22_07010.
(2) 4-Phospho-L-aspartate => L-Aspartate 4-semialdehyde. L-Aspartate 4-semialdehyde + Orthophosphate + NADP+ <=> 4-Phospho-L-aspartate + NADPH + H+ (R02291, EC 1.2.1.11). Catalysed by aspartate-semialdehyde dehydrogenase: asd (ENC22_11055).
(3) L-Aspartate 4-semialdehyde => (2S,4S)-4-Hydroxy-2,3,4,5-tetrahydrodipicolinate. Reaction R10147.
(4) (2S,4S)-4-Hydroxy-2,3,4,5-tetrahydrodipicolinate => 2,3,4,5-Tetrahydrodipicolinate. Reaction R04198 or R04199.
(5) 2,3,4,5-Tetrahydrodipicolinate => N-Succinyl-2-L-amino-6-oxoheptanedioate. Succinyl-CoA + 2,3,4,5-Tetrahydrodipicolinate + H2O <=> CoA + N-Succinyl-2-L-amino-6-oxoheptanedioate (R04365, EC 2.3.1.117). Catalysed by 2,3,4,5-tetrahydropyridine-2,6-dicarboxylate N-succinyltransferase: dapD (ENC22_06770).
(6) N-Succinyl-2-L-amino-6-oxoheptanedioate => N-Succinyl-LL-2,6-diaminoheptanedioate. N-Succinyl-LL-2,6-diaminoheptanedioate + 2-Oxoglutarate <=> N-Succinyl-2-L-amino-6-oxoheptanedioate + L-Glutamate (R04475, EC 2.6.1.17). Catalysed by acetylornithine/N-succinyldiaminopimelate aminotransferase: ENC22_21910; N-succinyldiaminopimelate aminotransferase: dapC (ENC22_06780).
(7) N-Succinyl-LL-2,6-diaminoheptanedioate => LL-2,6-Diaminoheptanedioate. N-Succinyl-LL-2,6-diaminoheptanedioate + H2O <=> Succinate + LL-2,6-Diaminoheptanedioate (R02734, EC 3.5.1.18). Catalysed by succinyl-diaminopimelate desuccinylase: dapE (ENC22_06765).
(8) LL-2,6-Diaminoheptanedioate <=> meso-2,6-Diaminoheptanedioate (R02735, EC 5.1.1.7). Catalysed by diaminopimelate epimerase: ENC22_01395, ENC22_14055.
(9) meso-2,6-Diaminoheptanedioate => L-Lysine. meso-2,6-Diaminoheptanedioate <=> L-Lysine + CO2 (R00451, EC 4.1.1.20). Catalysed by diaminopimelate decarboxylase: lysA (ENC22_01390).

Histidine biosynthesis, PRPP => histidine (module M00026, complete in this genome)
(1) 5-Phospho-alpha-D-ribose 1-diphosphate => 1-(5-Phospho-D-ribosyl)-ATP. 1-(5-Phospho-D-ribosyl)-ATP + Diphosphate <=> ATP + 5-Phospho-alpha-D-ribose 1-diphosphate (R01071, EC 2.4.2.17). Catalysed by ATP phosphoribosyltransferase regulatory subunit: ENC22_06240.
(2) 1-(5-Phospho-D-ribosyl)-ATP => Phosphoribosyl-AMP. 1-(5-Phospho-D-ribosyl)-ATP + H2O <=> Phosphoribosyl-AMP + Diphosphate (R04035, EC 3.6.1.31). Catalysed by phosphoribosyl-ATP pyrophosphohydrolase: ENC22_25265.
(3) Phosphoribosyl-AMP => 5-(5-Phospho-D-ribosylaminoformimino)-1-(5-phosphoribosyl)-imidazole-4-carboxamide. Phosphoribosyl-AMP + H2O <=> 5-(5-Phospho-D-ribosylaminoformimino)-1-(5-phosphoribosyl)-imidazole-4-carboxamide (R04037, EC 3.5.4.19). Catalysed by phosphoribosyl-AMP cyclohydrolase: hisI (ENC22_25260).
(4) 5-(5-Phospho-D-ribosylaminoformimino)-1-(5-phosphoribosyl)-imidazole-4-carboxamide <=> N-(5'-Phospho-D-1'-ribulosylformimino)-5-amino-1-(5''-phospho-D-ribosyl)-4-imidazolecarboxamide (R04640, EC 5.3.1.16). Catalysed by phosphoribosylformimino-5-aminoimidazole carboxamide ribotide isomerase: hisA (ENC22_23740).
(5) N-(5'-Phospho-D-1'-ribulosylformimino)-5-amino-1-(5''-phospho-D-ribosyl)-4-imidazolecarboxamide => D-erythro-1-(Imidazol-4-yl)glycerol 3-phosphate. N-(5'-Phospho-D-1'-ribulosylformimino)-5-amino-1-(5''-phospho-D-ribosyl)-4-imidazolecarboxamide + L-Glutamine <=> D-erythro-1-(Imidazol-4-yl)glycerol 3-phosphate + 1-(5'-Phosphoribosyl)-5-amino-4-imidazolecarboxamide + L-Glutamate (R04558, EC 4.3.2.10). Catalysed by imidazole glycerol-phosphate synthase subunit HisF: wbuZ (ENC22_08750), hisF (ENC22_23735); imidazole glycerol-phosphate synthase subunit HisH: hisH (ENC22_08745), hisH (ENC22_23745).
(6) D-erythro-1-(Imidazol-4-yl)glycerol 3-phosphate => 3-(Imidazol-4-yl)-2-oxopropyl phosphate. D-erythro-1-(Imidazol-4-yl)glycerol 3-phosphate <=> 3-(Imidazol-4-yl)-2-oxopropyl phosphate + H2O (R03457, EC 4.2.1.19). Catalysed by imidazoleglycerol-phosphate dehydratase: hisB (ENC22_23750).
(7) 3-(Imidazol-4-yl)-2-oxopropyl phosphate => L-Histidinol phosphate. Reaction R03243.
(8) L-Histidinol phosphate => L-Histidinol. Reaction R03013.
(9) L-Histidinol => L-Histidinal. L-Histidinol + NAD+ <=> L-Histidinal + NADH + H+ (R03012, EC 1.1.1.23). Catalysed by histidinol dehydrogenase: hisD (ENC22_06560).
(10) L-Histidinal => L-Histidine. L-Histidinal + H2O + NAD+ <=> L-Histidine + NADH + H+ (R01163, EC 1.1.1.23). Catalysed by histidinol dehydrogenase: hisD.

Ornithine biosynthesis, glutamate => ornithine (module M00028, complete in this genome)
(1) L-Glutamate => N-Acetyl-L-glutamate. Acetyl-CoA + L-Glutamate <=> CoA + N-Acetyl-L-glutamate (R00259, EC 2.3.1.1). Catalysed by glutamate N-acetyltransferase / amino-acid N-acetyltransferase: argJ (ENC22_04610); amino-acid N-acetyltransferase: ENC22_04275.
(2) N-Acetyl-L-glutamate => N-Acetyl-L-glutamate 5-phosphate. ATP + N-Acetyl-L-glutamate <=> ADP + N-Acetyl-L-glutamate 5-phosphate (R02649, EC 2.7.2.8). Catalysed by acetylglutamate kinase: argB (ENC22_04260).
(3) N-Acetyl-L-glutamate 5-phosphate => N-Acetyl-L-glutamate 5-semialdehyde. N-Acetyl-L-glutamate 5-semialdehyde + Orthophosphate + NADP+ <=> N-Acetyl-L-glutamate 5-phosphate + NADPH + H+ (R03443, EC 1.2.1.38). Catalysed by N-acetyl-gamma-glutamyl-phosphate reductase: ENC22_27010.
(4) N-Acetyl-L-glutamate 5-semialdehyde => N-Acetylornithine. N-Acetylornithine + 2-Oxoglutarate <=> N-Acetyl-L-glutamate 5-semialdehyde + L-Glutamate (R02283, EC 2.6.1.11). Catalysed by acetylornithine/N-succinyldiaminopimelate aminotransferase: ENC22_21910.
(5) N-Acetylornithine => L-Ornithine. N-Acetylornithine + H2O <=> Acetate + L-Ornithine (R00669, EC 3.5.1.16). Catalysed by acetylornithine deacetylase: ENC22_04270. Alternatively: N-Acetylornithine + L-Glutamate <=> L-Ornithine + N-Acetyl-L-glutamate (R02282, EC 2.3.1.35). Catalysed by glutamate N-acetyltransferase / amino-acid N-acetyltransferase: argJ.

Glycolysis, core module involving three-carbon compounds (module M00002, complete in this genome)
(1) Glycerone phosphate <=> D-Glyceraldehyde 3-phosphate. D-Glyceraldehyde 3-phosphate <=> Glycerone phosphate (R01015, EC 5.3.1.1). Catalysed by triosephosphate isomerase (TIM): ENC22_24595.
(2) D-Glyceraldehyde 3-phosphate <=> 3-Phospho-D-glyceroyl phosphate. D-Glyceraldehyde 3-phosphate + Orthophosphate + NAD+ <=> 3-Phospho-D-glyceroyl phosphate + NADH + H+ (R01061, EC 1.2.1.12). Catalysed by glyceraldehyde 3-phosphate dehydrogenase (phosphorylating): gap (ENC22_01285), gap (ENC22_01795), ENC22_18190.
(3) 3-Phospho-D-glyceroyl phosphate <=> 3-Phospho-D-glycerate. ATP + 3-Phospho-D-glycerate <=> ADP + 3-Phospho-D-glyceroyl phosphate (R01512, EC 2.7.2.3). Catalysed by phosphoglycerate kinase: ENC22_22880.
(4) 3-Phospho-D-glycerate <=> 2-Phospho-D-glycerate. 2-Phospho-D-glycerate <=> 3-Phospho-D-glycerate (R01518, EC 5.4.2.11, 5.4.2.12). Catalysed by 2,3-bisphosphoglycerate-independent phosphoglycerate mutase: ENC22_23710; 2,3-bisphosphoglycerate-dependent phosphoglycerate mutase: ENC22_15055.
(5) 2-Phospho-D-glycerate <=> Phosphoenolpyruvate. 2-Phospho-D-glycerate <=> Phosphoenolpyruvate + H2O (R00658, EC 4.2.1.11). Catalysed by enolase 1/2/3: ENC22_21450.
(6) Phosphoenolpyruvate => Pyruvate. ATP + Pyruvate <=> ADP + Phosphoenolpyruvate (R00200, EC 2.7.1.40). Catalysed by pyruvate kinase: pyk (ENC22_01790).

Threonine biosynthesis, aspartate => homoserine => threonine (module M00018, complete in this genome)
(1) L-Aspartate => 4-Phospho-L-aspartate. Reaction R00480 (ENC22_07010), as in step 1 of module M00016.
(2) 4-Phospho-L-aspartate => L-Aspartate 4-semialdehyde. Reaction R02291 (asd), as in step 2 of module M00016.
(3) L-Aspartate 4-semialdehyde => L-Homoserine. L-Homoserine + NAD+ <=> L-Aspartate 4-semialdehyde + NADH + H+ (R01773, EC 1.1.1.3). Catalysed by homoserine dehydrogenase: ENC22_21835. Alternatively: L-Homoserine + NADP+ <=> L-Aspartate 4-semialdehyde + NADPH + H+ (R01775, EC 1.1.1.3). Catalysed by homoserine dehydrogenase: ENC22_21835.
(4) L-Homoserine => O-Phospho-L-homoserine. ATP + L-Homoserine <=> ADP + O-Phospho-L-homoserine (R01771, EC 2.7.1.39). Catalysed by phosphoserine / homoserine phosphotransferase: thrH (ENC22_18290); homoserine kinase type II: ENC22_27830.
(5) O-Phospho-L-homoserine => L-Threonine. O-Phospho-L-homoserine + H2O <=> L-Threonine + Orthophosphate (R01466, EC 4.2.3.1). Catalysed by threonine synthase: ENC22_21830.

Pentose phosphate pathway, non-oxidative phase, fructose-6P => ribose-5P (module M00007, complete in this genome)
(1) D-Fructose 6-phosphate + D-Glyceraldehyde 3-phosphate <=> D-Erythrose 4-phosphate + D-Xylulose 5-phosphate (R01067, EC 2.2.1.1). Catalysed by transketolase: tkt (ENC22_22890).
(2) D-Erythrose 4-phosphate + D-Fructose 6-phosphate <=> Sedoheptulose 7-phosphate + D-Glyceraldehyde 3-phosphate. Sedoheptulose 7-phosphate + D-Glyceraldehyde 3-phosphate <=> D-Erythrose 4-phosphate + D-Fructose 6-phosphate (R08575, EC 2.2.1.2). Catalysed by transaldolase: tal (ENC22_10685), tal (ENC22_11245).
(3) Sedoheptulose 7-phosphate + D-Glyceraldehyde 3-phosphate <=> D-Ribose 5-phosphate + D-Xylulose 5-phosphate (R01641, EC 2.2.1.1). Catalysed by transketolase: tkt.
(4) D-Xylulose 5-phosphate <=> D-Ribulose 5-phosphate. D-Ribulose 5-phosphate <=> D-Xylulose 5-phosphate (R01529, EC 5.1.3.1). Catalysed by ribulose-phosphate 3-epimerase: ENC22_26345.
(5) D-Ribulose 5-phosphate <=> D-Ribose 5-phosphate. D-Ribose 5-phosphate <=> D-Ribulose 5-phosphate (R01056, EC 5.3.1.6). Catalysed by ribose 5-phosphate isomerase A: rpiA (ENC22_25335).

Serine biosynthesis, glycerate-3P => serine (module M00020, complete in this genome)
(1) 3-Phospho-D-glycerate <=> 3-Phosphonooxypyruvate. 3-Phospho-D-glycerate + NAD+ <=> 3-Phosphonooxypyruvate + NADH + H+ (R01513, EC 1.1.1.95). Catalysed by D-3-phosphoglycerate dehydrogenase / 2-oxoglutarate reductase: ENC22_10845, ENC22_22380.
(2) 3-Phosphonooxypyruvate <=> O-Phospho-L-serine. O-Phospho-L-serine + 2-Oxoglutarate <=> 3-Phosphonooxypyruvate + L-Glutamate (R04173, EC 2.6.1.52). Catalysed by phosphoserine aminotransferase: serC (ENC22_07975).
(3) O-Phospho-L-serine => L-Serine. O-Phospho-L-serine + H2O <=> L-Serine + Orthophosphate (R00582, EC 3.1.3.3). Catalysed by phosphoserine phosphatase: serB (ENC22_06120); phosphoserine / homoserine phosphotransferase: thrH.

Tryptophan biosynthesis, chorismate => tryptophan (module M00023, complete in this genome)
(1) Chorismate => Anthranilate. Reaction R00985 or R00986.
(2) Anthranilate => N-(5-Phospho-D-ribosyl)anthranilate. N-(5-Phospho-D-ribosyl)anthranilate + Diphosphate <=> Anthranilate + 5-Phospho-alpha-D-ribose 1-diphosphate (R01073, EC 2.4.2.18). Catalysed by anthranilate phosphoribosyltransferase: trpD (ENC22_26425).
(3) N-(5-Phospho-D-ribosyl)anthranilate => 1-(2-Carboxyphenylamino)-1-deoxy-D-ribulose 5-phosphate. Reaction R03509.
(4) 1-(2-Carboxyphenylamino)-1-deoxy-D-ribulose 5-phosphate => Indoleglycerol phosphate. 1-(2-Carboxyphenylamino)-1-deoxy-D-ribulose 5-phosphate <=> Indoleglycerol phosphate + CO2 + H2O (R03508, EC 4.1.1.48). Catalysed by indole-3-glycerol phosphate synthase: trpC (ENC22_26430).
(5) Indoleglycerol phosphate => L-Tryptophan. L-Serine + Indoleglycerol phosphate <=> L-Tryptophan + D-Glyceraldehyde 3-phosphate + H2O (R02722, EC 4.2.1.20). Catalysed by tryptophan synthase alpha chain: ENC22_11080, ENC22_30255; tryptophan synthase beta chain: trpB (ENC22_11075), trpB (ENC22_30250).

Arginine biosynthesis, ornithine => arginine (module M00844, complete in this genome)
(1) Carbamoyl phosphate + L-Ornithine => L-Citrulline. Carbamoyl phosphate + L-Ornithine <=> Orthophosphate + L-Citrulline (R01398, EC 2.1.3.3). Catalysed by ornithine carbamoyltransferase: ENC22_05760, argF (ENC22_21915).
(2) L-Citrulline + L-Aspartate => N-(L-Arginino)succinate. ATP + L-Citrulline + L-Aspartate <=> AMP + Diphosphate + N-(L-Arginino)succinate (R01954, EC 6.3.4.5). Catalysed by argininosuccinate synthase: ENC22_07940.
(3) N-(L-Arginino)succinate => L-Arginine + Fumarate. N-(L-Arginino)succinate <=> Fumarate + L-Arginine (R01086, EC 4.3.2.1). Catalysed by argininosuccinate lyase: argH (ENC22_01380).

Citrate cycle, first carbon oxidation, oxaloacetate => 2-oxoglutarate (module M00010, complete in this genome)
(1) Oxaloacetate + Acetyl-CoA => Citrate. Citrate + CoA <=> Acetyl-CoA + H2O + Oxaloacetate (R00351, EC 2.3.3.1). Catalysed by citrate synthase: gltA (ENC22_09100), ENC22_11625, ENC22_11630.
(2) Citrate => Isocitrate. Citrate <=> cis-Aconitate + H2O (R01325, EC 4.2.1.3). Catalysed by aconitate hydratase: acnA (ENC22_29895); aconitate hydratase 2 / 2-methylisocitrate dehydratase: acnB (ENC22_10170). Then: Isocitrate <=> cis-Aconitate + H2O (R01900, EC 4.2.1.3). Catalysed by aconitate hydratase: acnA; aconitate hydratase 2 / 2-methylisocitrate dehydratase: acnB. Alternatively: Citrate <=> Isocitrate (R01324, EC 4.2.1.3). Catalysed by aconitate hydratase: acnA; aconitate hydratase 2 / 2-methylisocitrate dehydratase: acnB.
(3) Isocitrate => 2-Oxoglutarate. Reaction R01899 then R00268 or R00267 or R00709.

Isoleucine biosynthesis, pyruvate => 2-oxobutanoate (module M00535, partly present)
(1) Pyruvate => (R)-2-Methylmalate. Reaction R07399.
(2) (R)-2-Methylmalate => 2-Methylmaleate. (R)-2-Methylmalate <=> 2-Methylmaleate + H2O (R03896, EC 4.2.1.35). Catalysed by 3-isopropylmalate/(R)-2-methylmalate dehydratase large subunit: leuC (ENC22_11040); 3-isopropylmalate/(R)-2-methylmalate dehydratase small subunit: leuD (ENC22_11045).
(3) 2-Methylmaleate => D-erythro-3-Methylmalate. 2-Methylmaleate + H2O <=> D-erythro-3-Methylmalate (R03898, EC 4.2.1.35). Catalysed by 3-isopropylmalate/(R)-2-methylmalate dehydratase large subunit: leuC; 3-isopropylmalate/(R)-2-methylmalate dehydratase small subunit: leuD.
(4) D-erythro-3-Methylmalate => 2-Oxobutanoate. 2-Oxobutanoate + CO2 + NADH + H+ <=> D-erythro-3-Methylmalate + NAD+ (R00994, EC 1.1.1.85). Catalysed by 3-isopropylmalate dehydrogenase: leuB (ENC22_11050).

Formaldehyde assimilation, ribulose monophosphate pathway (module M00345, partly present)
(1) D-Ribulose 5-phosphate + Formaldehyde <=> D-arabino-Hex-3-ulose 6-phosphate. Reaction R05338.
(2) D-arabino-Hex-3-ulose 6-phosphate <=> D-Fructose 6-phosphate. Reaction R05339.
(3) D-Fructose 6-phosphate <=> D-Fructose 1,6-bisphosphate. ATP + D-Fructose 6-phosphate <=> ADP + D-Fructose 1,6-bisphosphate (R00756, EC 2.7.1.11). Catalysed by ATP-dependent phosphofructokinase / diphosphate-dependent phosphofructokinase: ENC22_04950.
(4) D-Fructose 1,6-bisphosphate <=> D-Glyceraldehyde 3-phosphate. D-Fructose 1,6-bisphosphate <=> Glycerone phosphate + D-Glyceraldehyde 3-phosphate (R01068, EC 4.1.2.13). Catalysed by fructose-bisphosphate aldolase, class II: ENC22_22875.

Further reactions
* L-Homocysteine => L-Methionine. 5-Methyltetrahydropteroyltri-L-glutamate + L-Homocysteine <=> Tetrahydropteroyltri-L-glutamate + L-Methionine (R04405, EC 2.1.1.14). Catalysed by 5-methyltetrahydropteroyltriglutamate--homocysteine methyltransferase: ENC22_24815.
* N-Acetyl-L-citrulline => L-Citrulline. N-Acetyl-L-citrulline + H2O <=> Acetate + L-Citrulline (R09107, EC 3.5.1.16). Catalysed by acetylornithine deacetylase: ENC22_04270.
* Phosphoenolpyruvate + D-Erythrose 4-phosphate => 2-Dehydro-3-deoxy-D-arabino-heptonate 7-phosphate. Phosphoenolpyruvate + D-Erythrose 4-phosphate + H2O <=> 2-Dehydro-3-deoxy-D-arabino-heptonate 7-phosphate + Orthophosphate (R01826, EC 2.5.1.54). Catalysed by 3-deoxy-7-phosphoheptulonate synthase: ENC22_11400, ENC22_26245.
* 3-Dehydroquinate => 3-Dehydroshikimate. 3-Dehydroquinate <=> 3-Dehydroshikimate + H2O (R03084, EC 4.2.1.10). Catalysed by 3-dehydroquinate dehydratase II: aroQ (ENC22_25850).
* Shikimate => Shikimate 3-phosphate. ATP + Shikimate <=> ADP + Shikimate 3-phosphate (R02412, EC 2.7.1.71). Catalysed by shikimate kinase: aroK (ENC22_25685).
* L-Threonine => 2-Oxobutanoate. L-Threonine <=> 2-Oxobutanoate + Ammonia (R00996, EC 4.3.1.19). Catalysed by threonine dehydratase: ENC22_20005, ilvA (ENC22_25330); L-serine/L-threonine ammonia-lyase: ENC22_16310.
* Chorismate <=> Prephenate (R01715, EC 5.4.99.5). Catalysed by chorismate mutase / prephenate dehydratase: pheA (ENC22_07980).
* Prephenate => Phenylpyruvate. Prephenate <=> Phenylpyruvate + H2O + CO2 (R01373, EC 4.2.1.51). Catalysed by prephenate dehydratase: ENC22_26265; chorismate mutase / prephenate dehydratase: pheA.
* Phenylpyruvate => L-Phenylalanine. L-Phenylalanine + 2-Oxoglutarate <=> Phenylpyruvate + L-Glutamate (R00694, EC 2.6.1.1). Catalysed by aspartate aminotransferase: ENC22_08025; aspartate aminotransferase: ENC22_17700.
* 3-(4-Hydroxyphenyl)pyruvate => L-Tyrosine. L-Tyrosine + 2-Oxoglutarate <=> 3-(4-Hydroxyphenyl)pyruvate + L-Glutamate (R00734, EC 2.6.1.1). Catalysed by aspartate aminotransferase: ENC22_08025; aspartate aminotransferase: ENC22_17700.
* L-Arogenate => L-Phenylalanine. L-Arogenate <=> L-Phenylalanine + H2O + CO2 (R00691, EC 4.2.1.51). Catalysed by prephenate dehydratase: ENC22_26265; chorismate mutase / prephenate dehydratase: pheA.
* L-Serine => O-Acetyl-L-serine. L-Serine + Acetyl-CoA <=> O-Acetyl-L-serine + CoA (R00586, EC 2.3.1.30). Catalysed by serine O-acetyltransferase: ENC22_26610.
* L-Serine + L-Homocysteine => L-Cystathionine. L-Serine + L-Homocysteine <=> L-Cystathionine + H2O (R01290, EC 4.2.1.22). Catalysed by cystathionine beta-synthase: ENC22_13840.
* D-Ribose 5-phosphate => 5-Phospho-alpha-D-ribose 1-diphosphate. ATP + D-Ribose 5-phosphate <=> AMP + 5-Phospho-alpha-D-ribose 1-diphosphate (R01049, EC 2.7.6.1). Catalysed by ribose-phosphate pyrophosphokinase: ENC22_03770, ENC22_22080, ENC22_22970.
* L-Aspartate 4-semialdehyde => L-2,4-Diaminobutanoate. L-Glutamate + L-Aspartate 4-semialdehyde <=> 2-Oxoglutarate + L-2,4-Diaminobutanoate (R06977, EC 2.6.1.76). Catalysed by diaminobutyrate-2-oxoglutarate transaminase: ectB (ENC22_23005).
* Pyruvate => Oxaloacetate. ATP + Pyruvate + HCO3- <=> ADP + Orthophosphate + Oxaloacetate (R00344, EC 6.4.1.1). Catalysed by pyruvate carboxylase subunit B: oadA (ENC22_29375).
* 3-Methyl-2-oxobutanoic acid => alpha-Isopropylmalate. alpha-Isopropylmalate + CoA <=> Acetyl-CoA + 3-Methyl-2-oxobutanoic acid + H2O (R01213, EC 2.3.3.13). Catalysed by 2-isopropylmalate synthase: leuA (ENC22_07285).
* alpha-Isopropylmalate => (2R,3S)-3-Isopropylmalate. (2R,3S)-3-Isopropylmalate <=> alpha-Isopropylmalate (R10170, EC 4.2.1.33). Catalysed by 3-isopropylmalate/(R)-2-methylmalate dehydratase large subunit: leuC; 3-isopropylmalate/(R)-2-methylmalate dehydratase small subunit: leuD.
* (2R,3S)-3-Isopropylmalate => 4-Methyl-2-oxopentanoate. (2R,3S)-3-Isopropylmalate + NAD+ <=> 4-Methyl-2-oxopentanoate + CO2 + NADH + H+ (R10052, EC 1.1.1.85). Catalysed by 3-isopropylmalate dehydrogenase: leuB.
* L-Aspartate <=> Oxaloacetate. L-Aspartate + 2-Oxoglutarate <=> Oxaloacetate + L-Glutamate (R00355, EC 2.6.1.1). Catalysed by aspartate aminotransferase: ENC22_08025; aspartate aminotransferase: ENC22_17700.
* L-Aspartate => L-Asparagine. ATP + L-Aspartate + L-Glutamine + H2O <=> AMP + Diphosphate + L-Asparagine + L-Glutamate (R00578, EC 6.3.5.4). Catalysed by asparagine synthase (glutamine-hydrolysing): asnB (ENC22_10805), asnB (ENC22_10835), asnB (ENC22_10900), ENC22_22335, ENC22_26105.
* L-Glutamate => L-Glutamine. ATP + L-Glutamate + Ammonia <=> ADP + Orthophosphate + L-Glutamine (R00253, EC 6.3.1.2). Catalysed by glutamine synthetase: ENC22_02945, ENC22_04305, ENC22_27665.
* L-Glutamine => L-Glutamate. 2 L-Glutamate + NADP+ <=> L-Glutamine + 2-Oxoglutarate + NADPH + H+ (R00114, EC 1.4.1.13). Catalysed by glutamate synthase (NADPH) large chain: ENC22_25670; glutamate synthase (NADPH) small chain: ENC22_25665.
* L-Threonine <=> Glycine. L-Threonine <=> Glycine + Acetaldehyde (R00751, EC 4.1.2.48). Catalysed by threonine aldolase: ENC22_03515.
* Glycine <=> L-Serine. 5,10-Methylenetetrahydrofolate + Glycine + H2O <=> Tetrahydrofolate + L-Serine (R00945, EC 2.1.2.1). Catalysed by glycine hydroxymethyltransferase: ENC22_13100, ENC22_25640.
* L-Serine => Pyruvate. L-Serine <=> Pyruvate + Ammonia (R00220, EC 4.3.1.17, 4.3.1.19). Catalysed by L-serine dehydratase: ENC22_13105; threonine dehydratase: ENC22_20005, ilvA; L-serine/L-threonine ammonia-lyase: ENC22_16310.
* 2-Oxoglutarate <=> L-Glutamate. L-Alanine + 2-Oxoglutarate <=> Pyruvate + L-Glutamate (R00258, EC 2.6.1.2). Catalysed by alanine-synthesizing transaminase: ENC22_10455.
* O-Acetyl-L-serine => S-Sulfo-L-cysteine. O-Acetyl-L-serine + Thiosulfate <=> S-Sulfo-L-cysteine + Acetate (R03132, EC 2.5.1.144). Catalysed by S-sulfo-L-cysteine synthase (O-acetyl-L-serine-dependent): cysM (ENC22_21720).
* L-Histidinol => L-Histidine. L-Histidinol + 2 NAD+ + H2O <=> L-Histidine + 2 NADH + 2 H+ (R01158, EC 1.1.1.23). Catalysed by histidinol dehydrogenase: hisD.

Modules complete in this genome
* Valine/isoleucine biosynthesis, pyruvate => valine / 2-oxobutanoate => isoleucine (M00019)
* Serine biosynthesis, glycerate-3P => serine (M00020)
* Cysteine biosynthesis, serine => cysteine (M00021)
* Shikimate pathway, phosphoenolpyruvate + erythrose-4P => chorismate (M00022)
* Tryptophan biosynthesis, chorismate => tryptophan (M00023)
* Histidine biosynthesis, PRPP => histidine (M00026)
* Ornithine biosynthesis, glutamate => ornithine (M00028)
* Ectoine biosynthesis, aspartate => ectoine (M00033)
* Citrate cycle, first carbon oxidation, oxaloacetate => 2-oxoglutarate (M00010)
* Glycolysis, core module involving three-carbon compounds (M00002)
* PRPP biosynthesis, ribose-5P => PRPP (M00005)
* Pentose phosphate pathway, non-oxidative phase, fructose-6P => ribose-5P (M00007)
* Lysine biosynthesis, succinyl-DAP pathway, aspartate => lysine (M00016)
* Threonine biosynthesis, aspartate => homoserine => threonine (M00018)
* Isoleucine biosynthesis, threonine => 2-oxobutanoate => isoleucine (M00570)
* Leucine biosynthesis, 2-oxoisovalerate => 2-oxoisocaproate (M00432)
* Arginine biosynthesis, ornithine => arginine (M00844)
